One subsystem of 1407463.3 (emmamglass/PATHGENN), a genome-scale metabolic model of Helicobacter pylori BM012S: 16 reactions and 21 genes.
The model file names no subsystems; reactions are grouped by the subsystem or pathway that their identifiers have in BiGG, VMH, KEGG or MetaCyc, so a group may be only a fragment of its pathway.
The model names genes by KEGG entries, such as hpy:HP1109. These are probably homologs, not this organism's own genes.

1. pyruvate synthase, EC 1.2.7.-, 1.2.7.1
   CoA + Pyruvate + 2 Oxidizedferredoxin <-> CO2 + Acetyl-CoA + 2 Reducedferredoxin + H+  (cytosol)
   Genes: hpy:HP1109 or hpy:HP0590 or hpy:HP1111 or hpa:HPAG1_1049 or heb:U063_0895 or hpj:jhp_1035

2. Acetyl-Coa Synthetase, EC 6.2.1.1
   ATP + CoA + Acetate -> PPi + AMP + Acetyl-CoA + H+  (cytosol)
   Genes: heb:U063_1249 or lok:Loa_02491

3. Phosphoglucomutase, EC 5.4.2.2, 5.4.2.5
   Glucose-1-phosphate <-> D-glucose-6-phosphate  (cytosol)
   Genes: heb:U063_0331 or stur:STURON_00823

4. Glucose-6-Phosphate Isomerase, EC 5.1.3.15, 5.3.1.9
   D-glucose-6-phosphate <-> beta-D-Glucose 6-phosphate  (cytosol)
   Genes: heb:U063_0185

5. Glucose-6-Phosphate Isomerase, EC 5.3.1.9
   beta-D-Glucose 6-phosphate <-> D-fructose-6-phosphate  (cytosol)
   Genes: heb:U063_0185

6. Glucokinase, EC 2.7.1.1, 2.7.1.2
   ATP + beta-D-Glucose <-> ADP + H+ + beta-D-Glucose 6-phosphate  (cytosol)
   Genes: heb:U063_1419

7. ALCOHOL-DEHYDROG-RXN, EC 1.1.1.1, 1.1.1.71
   Ethanol + NAD <-> NADH + H+ + Acetaldehyde  (cytosol)
   Genes: hya:HY04AAS1_1631

8. D-fructose 1,6-diphosphatase, EC 3.1.3.11
   1,6-di-O-phosphonato-beta-D-fructofuranose + H2O <-> Phosphate + 6-O-phosphonato-beta-D-fructofuranose  (cytosol)
   Genes: heb:U063_1571

9. RXN-6182, EC 5.3.1.9
   6-O-phosphonato-alpha-D-glucopyranose <-> 6-O-phosphonato-beta-D-fructofuranose  (cytosol)
   Genes: heb:U063_0185

10. 2-Phospho-D-glycerate 2,3-phosphomutase, EC 5.4.2.1, 5.4.2.11, 5.4.2.12
   3-Phosphoglycerate <-> 2-Phospho-D-glycerate  (cytosol)
   Genes: heb:U063_0699

11. 14-3-2-protein, EC 4.2.1.11
   2-Phospho-D-glycerate <-> H2O + Phosphoenolpyruvate  (cytosol)
   Genes: heb:U063_0493

12. ATP:alpha-D-glucose 6-phosphotransferase, EC 2.7.1.1, 2.7.1.2
   ATP + ALPHA-D-GLUCOSE <-> ADP + H+ + 6-O-phosphonato-alpha-D-glucopyranose  (cytosol)
   Genes: heb:U063_1419

13. 3-PGK, EC 2.7.2.3
   ATP + 3-Phosphoglycerate <-> ADP + 1,3-Bisphospho-D-glycerate  (cytosol)
   Genes: heb:U063_0263

14. 3-phosphoglyceraldehyde dehydrogenase, EC 1.2.1.12, 1.2.1.59
   NAD + Phosphate + Glyceraldehyde3-phosphate <-> 1,3-Bisphospho-D-glycerate + NADH + H+  (cytosol)
   Genes: heb:U063_0755 or heb:U063_0262

15. 1,6-Diphosphofructose aldolase, EC 4.1.2.13
   1,6-di-O-phosphonato-beta-D-fructofuranose <-> Glycerone-phosphate + Glyceraldehyde3-phosphate  (cytosol)
   Genes: heb:U063_0514

16. Triosephosphate Isomerase, EC 5.3.1.1
   Glyceraldehyde3-phosphate <-> Glycerone-phosphate  (cytosol)
   Genes: heb:U063_0534

Genes: hpy:HP1109, hpy:HP0590, hpy:HP1111, hpa:HPAG1_1049, heb:U063_0895, hpj:jhp_1035, heb:U063_1249, lok:Loa_02491, heb:U063_0534, heb:U063_0493, heb:U063_0331, stur:STURON_00823, hya:HY04AAS1_1631, heb:U063_0185, heb:U063_1571, heb:U063_0699, heb:U063_0755, heb:U063_0262, heb:U063_1419, heb:U063_0263, heb:U063_0514

Subsystem: Glycolysis / Gluconeogenesis